D-Glutamine and D-glutamate metabolism in Lactobacillus delbrueckii subsp. bulgaricus
Subsystem of Lactobacillus delbrueckii subsp. bulgaricus strain Lb1-WT (Tjmoutinho/Lactobacillus), a genome-scale metabolic model of Lactobacillus delbrueckii subsp. bulgaricus. It holds 3 reactions and 2 genes.
The model file names no subsystems; reactions are grouped by the subsystem or pathway that their identifiers have in BiGG, VMH, KEGG or MetaCyc, so a group may be only a fragment of its pathway.

reaction | equation | compartment | EC | gene rule | PMID
glutamate racemase | L-Glutamate <-> D-Glutamate | cytosol | 5.1.1.3 | 1585_._17_._peg_._1575 | -
UDP-N-acetylmuramoyl-L-alanine:D-glutamate ligase(ADP-forming) | ATP + D-Glutamate + UDP-N-acetylmuramoyl-L-alanine -> ADP + Phosphate + H+ + UDP-N-acetylmuramoyl-L-alanyl-D-glutamate | cytosol | 6.3.2.9 | 1585_._17_._peg_._1801 | -
UDP-N-acetylmuramate:L-alanine ligase (ADP-forming) | ATP + L-Alanine + UDP-MurNAc -> ADP + Phosphate + H+ + UDP-N-acetylmuramoyl-L-alanine | cytosol | 6.3.2.8 | - | -

Genes: 1585_._17_._peg_._1801, 1585_._17_._peg_._1575